Primary bile acid biosynthesis in [Clostridium] sp. CAG:307 (metagenomic species pangenome msp_0527)
Subsystem of Gut microbiome atlas model msp_0527, a genome-scale metabolic model of [Clostridium] sp. CAG:307 (metagenomic species pangenome msp_0527). It holds 5 reactions.
The model file names no subsystems; reactions are grouped by the subsystem or pathway that their identifiers have in BiGG, VMH, KEGG or MetaCyc, so a group may be only a fragment of its pathway.

1. Taurocholate amidohydrolase (rxn02015), EC 3.5.1.24
   H2O + Taurocholate <=> Taurine + Cholate  (cytosol)

2. chenodeoxycholoyltaurine amidohydrolase (rxn02796), EC 3.5.1.24, 3.5.1.74
   H2O + Taurochenodeoxycholate <=> Taurine + Chenodiol  (cytosol)

3. Glycochenodeoxycholate amidohydrolase (rxn02795), EC 3.5.1.24
   H2O + Glycochenodeoxycholate <=> Glycine + Chenodiol  (cytosol)

4. Glycocholate amidohydrolase (rxn04068), EC 3.5.1.24
   H2O + Glycocholate <=> Glycine + Cholate  (cytosol)

5. 3alpha,7alpha-dihydroxy-5beta-cholestanate,NADPH:oxygenoxidoreductase (26-hydroxylating) (rxn13953), EC 1.14.13.15
   NADPH + O2 + H+ + 3alpha,7alpha-Dihydroxy-5beta-cholestan-26-al <=> H2O + NADP + 3alpha,7alpha-Dihydroxy-5beta-cholestanate  (cytosol)